Transport [erm, vm] in Saccharomyces cerevisiae S288C
Subsystem of The Consensus Genome-Scale Metabolic Model of Yeast (hongzhonglu/digital_cell_course), a genome-scale metabolic model of Saccharomyces cerevisiae S288C. It holds 40 reactions.

reaction | equation | compartment | EC | gene rule | PMID
r_3829: phosphatidate (1-16:0, 2-16:1) transport, ER membrane-vacuolar membrane | phosphatidate (1-16:0, 2-16:1) [endoplasmic reticulum membrane] <=> phosphatidate (1-16:0, 2-16:1) [vacuolar membrane] | several | - | - | -
r_3830: phosphatidate (1-16:1, 2-16:1) transport, ER membrane-vacuolar membrane | phosphatidate (1-16:1, 2-16:1) [endoplasmic reticulum membrane] <=> phosphatidate (1-16:1, 2-16:1) [vacuolar membrane] | several | - | - | -
r_3831: phosphatidate (1-18:0, 2-16:1) transport, ER membrane-vacuolar membrane | phosphatidate (1-18:0, 2-16:1) [endoplasmic reticulum membrane] <=> phosphatidate (1-18:0, 2-16:1) [vacuolar membrane] | several | - | - | -
r_3832: phosphatidate (1-18:1, 2-16:1) transport, ER membrane-vacuolar membrane | phosphatidate (1-18:1, 2-16:1) [endoplasmic reticulum membrane] <=> phosphatidate (1-18:1, 2-16:1) [vacuolar membrane] | several | - | - | -
r_3833: phosphatidate (1-16:0, 2-18:1) transport, ER membrane-vacuolar membrane | phosphatidate (1-16:0, 2-18:1) [endoplasmic reticulum membrane] <=> phosphatidate (1-16:0, 2-18:1) [vacuolar membrane] | several | - | - | -
r_3834: phosphatidate (1-16:1, 2-18:1) transport, ER membrane-vacuolar membrane | phosphatidate (1-16:1, 2-18:1) [endoplasmic reticulum membrane] <=> phosphatidate (1-16:1, 2-18:1) [vacuolar membrane] | several | - | - | -
r_3835: phosphatidate (1-18:0, 2-18:1) transport, ER membrane-vacuolar membrane | phosphatidate (1-18:0, 2-18:1) [endoplasmic reticulum membrane] <=> phosphatidate (1-18:0, 2-18:1) [vacuolar membrane] | several | - | - | -
r_3836: phosphatidate (1-18:1, 2-18:1) transport, ER membrane-vacuolar membrane | phosphatidate (1-18:1, 2-18:1) [endoplasmic reticulum membrane] <=> phosphatidate (1-18:1, 2-18:1) [vacuolar membrane] | several | - | - | -
r_3837: 1-phosphatidyl-1D-myo-inositol (1-16:0, 2-16:1) transport, ER membrane-vacuolar membrane | 1-phosphatidyl-1D-myo-inositol (1-16:0, 2-16:1) [endoplasmic reticulum membrane] <=> 1-phosphatidyl-1D-myo-inositol (1-16:0, 2-16:1) [vacuolar membrane] | several | - | - | -
r_3838: 1-phosphatidyl-1D-myo-inositol (1-16:1, 2-16:1) transport, ER membrane-vacuolar membrane | 1-phosphatidyl-1D-myo-inositol (1-16:1, 2-16:1) [endoplasmic reticulum membrane] <=> 1-phosphatidyl-1D-myo-inositol (1-16:1, 2-16:1) [vacuolar membrane] | several | - | - | -
r_3839: 1-phosphatidyl-1D-myo-inositol (1-18:0, 2-16:1) transport, ER membrane-vacuolar membrane | 1-phosphatidyl-1D-myo-inositol (1-18:0, 2-16:1) [endoplasmic reticulum membrane] <=> 1-phosphatidyl-1D-myo-inositol (1-18:0, 2-16:1) [vacuolar membrane] | several | - | - | -
r_3840: 1-phosphatidyl-1D-myo-inositol (1-18:1, 2-16:1) transport, ER membrane-vacuolar membrane | 1-phosphatidyl-1D-myo-inositol (1-18:1, 2-16:1) [endoplasmic reticulum membrane] <=> 1-phosphatidyl-1D-myo-inositol (1-18:1, 2-16:1) [vacuolar membrane] | several | - | - | -
r_3841: 1-phosphatidyl-1D-myo-inositol (1-16:0, 2-18:1) transport, ER membrane-vacuolar membrane | 1-phosphatidyl-1D-myo-inositol (1-16:0, 2-18:1) [endoplasmic reticulum membrane] <=> 1-phosphatidyl-1D-myo-inositol (1-16:0, 2-18:1) [vacuolar membrane] | several | - | - | -
r_3842: 1-phosphatidyl-1D-myo-inositol (1-16:1, 2-18:1) transport, ER membrane-vacuolar membrane | 1-phosphatidyl-1D-myo-inositol (1-16:1, 2-18:1) [endoplasmic reticulum membrane] <=> 1-phosphatidyl-1D-myo-inositol (1-16:1, 2-18:1) [vacuolar membrane] | several | - | - | -
r_3843: 1-phosphatidyl-1D-myo-inositol (1-18:0, 2-18:1) transport, ER membrane-vacuolar membrane | 1-phosphatidyl-1D-myo-inositol (1-18:0, 2-18:1) [endoplasmic reticulum membrane] <=> 1-phosphatidyl-1D-myo-inositol (1-18:0, 2-18:1) [vacuolar membrane] | several | - | - | -
r_3844: 1-phosphatidyl-1D-myo-inositol (1-18:1, 2-18:1) transport, ER membrane-vacuolar membrane | 1-phosphatidyl-1D-myo-inositol (1-18:1, 2-18:1) [endoplasmic reticulum membrane] <=> 1-phosphatidyl-1D-myo-inositol (1-18:1, 2-18:1) [vacuolar membrane] | several | - | - | -
r_3845: phosphatidyl-L-serine (1-16:0, 2-16:1) transport, ER membrane-vacuolar membrane | phosphatidyl-L-serine (1-16:0, 2-16:1) [endoplasmic reticulum membrane] <=> phosphatidyl-L-serine (1-16:0, 2-16:1) [vacuolar membrane] | several | - | - | -
r_3846: phosphatidyl-L-serine (1-16:1, 2-16:1) transport, ER membrane-vacuolar membrane | phosphatidyl-L-serine (1-16:1, 2-16:1) [endoplasmic reticulum membrane] <=> phosphatidyl-L-serine (1-16:1, 2-16:1) [vacuolar membrane] | several | - | - | -
r_3847: phosphatidyl-L-serine (1-18:0, 2-16:1) transport, ER membrane-vacuolar membrane | phosphatidyl-L-serine (1-18:0, 2-16:1) [endoplasmic reticulum membrane] <=> phosphatidyl-L-serine (1-18:0, 2-16:1) [vacuolar membrane] | several | - | - | -
r_3848: phosphatidyl-L-serine (1-18:1, 2-16:1) transport, ER membrane-vacuolar membrane | phosphatidyl-L-serine (1-18:1, 2-16:1) [endoplasmic reticulum membrane] <=> phosphatidyl-L-serine (1-18:1, 2-16:1) [vacuolar membrane] | several | - | - | -
r_3849: phosphatidyl-L-serine (1-16:0, 2-18:1) transport, ER membrane-vacuolar membrane | phosphatidyl-L-serine (1-16:0, 2-18:1) [endoplasmic reticulum membrane] <=> phosphatidyl-L-serine (1-16:0, 2-18:1) [vacuolar membrane] | several | - | - | -
r_3850: phosphatidyl-L-serine (1-16:1, 2-18:1) transport, ER membrane-vacuolar membrane | phosphatidyl-L-serine (1-16:1, 2-18:1) [endoplasmic reticulum membrane] <=> phosphatidyl-L-serine (1-16:1, 2-18:1) [vacuolar membrane] | several | - | - | -
r_3851: phosphatidyl-L-serine (1-18:0, 2-18:1) transport, ER membrane-vacuolar membrane | phosphatidyl-L-serine (1-18:0, 2-18:1) [endoplasmic reticulum membrane] <=> phosphatidyl-L-serine (1-18:0, 2-18:1) [vacuolar membrane] | several | - | - | -
r_3852: phosphatidyl-L-serine (1-18:1, 2-18:1) transport, ER membrane-vacuolar membrane | phosphatidyl-L-serine (1-18:1, 2-18:1) [endoplasmic reticulum membrane] <=> phosphatidyl-L-serine (1-18:1, 2-18:1) [vacuolar membrane] | several | - | - | -
r_3853: phosphatidylethanolamine (1-16:0, 2-16:1) transport, vacuolar membrane-ER membrane | phosphatidylethanolamine (1-16:0, 2-16:1) [vacuolar membrane] <=> phosphatidylethanolamine (1-16:0, 2-16:1) [endoplasmic reticulum membrane] | several | - | - | -
r_3854: phosphatidylethanolamine (1-16:1, 2-16:1) transport, vacuolar membrane-ER membrane | phosphatidylethanolamine (1-16:1, 2-16:1) [vacuolar membrane] <=> phosphatidylethanolamine (1-16:1, 2-16:1) [endoplasmic reticulum membrane] | several | - | - | -
r_3855: phosphatidylethanolamine (1-18:0, 2-16:1) transport, vacuolar membrane-ER membrane | phosphatidylethanolamine (1-18:0, 2-16:1) [vacuolar membrane] <=> phosphatidylethanolamine (1-18:0, 2-16:1) [endoplasmic reticulum membrane] | several | - | - | -
r_3856: phosphatidylethanolamine (1-18:1, 2-16:1) transport, vacuolar membrane-ER membrane | phosphatidylethanolamine (1-18:1, 2-16:1) [vacuolar membrane] <=> phosphatidylethanolamine (1-18:1, 2-16:1) [endoplasmic reticulum membrane] | several | - | - | -
r_3857: phosphatidylethanolamine (1-16:0, 2-18:1) transport, vacuolar membrane-ER membrane | phosphatidylethanolamine (1-16:0, 2-18:1) [vacuolar membrane] <=> phosphatidylethanolamine (1-16:0, 2-18:1) [endoplasmic reticulum membrane] | several | - | - | -
r_3858: phosphatidylethanolamine (1-16:1, 2-18:1) transport, vacuolar membrane-ER membrane | phosphatidylethanolamine (1-16:1, 2-18:1) [vacuolar membrane] <=> phosphatidylethanolamine (1-16:1, 2-18:1) [endoplasmic reticulum membrane] | several | - | - | -
r_3859: phosphatidylethanolamine (1-18:0, 2-18:1) transport, vacuolar membrane-ER membrane | phosphatidylethanolamine (1-18:0, 2-18:1) [vacuolar membrane] <=> phosphatidylethanolamine (1-18:0, 2-18:1) [endoplasmic reticulum membrane] | several | - | - | -
r_3860: phosphatidylethanolamine (1-18:1, 2-18:1) transport, vacuolar membrane-ER membrane | phosphatidylethanolamine (1-18:1, 2-18:1) [vacuolar membrane] <=> phosphatidylethanolamine (1-18:1, 2-18:1) [endoplasmic reticulum membrane] | several | - | - | -
r_3861: 1-phosphatidyl-1D-myo-inositol 3-phosphate (1-16:0, 2-16:1) transport, vacuolar membrane-ER membrane | 1-phosphatidyl-1D-myo-inositol 3-phosphate (1-16:0, 2-16:1) [vacuolar membrane] <=> 1-phosphatidyl-1D-myo-inositol 3-phosphate (1-16:0, 2-16:1) [endoplasmic reticulum membrane] | several | - | - | -
r_3862: 1-phosphatidyl-1D-myo-inositol 3-phosphate (1-16:1, 2-16:1) transport, vacuolar membrane-ER membrane | 1-phosphatidyl-1D-myo-inositol 3-phosphate (1-16:1, 2-16:1) [vacuolar membrane] <=> 1-phosphatidyl-1D-myo-inositol 3-phosphate (1-16:1, 2-16:1) [endoplasmic reticulum membrane] | several | - | - | -
r_3863: 1-phosphatidyl-1D-myo-inositol 3-phosphate (1-18:0, 2-16:1) transport, vacuolar membrane-ER membrane | 1-phosphatidyl-1D-myo-inositol 3-phosphate (1-18:0, 2-16:1) [vacuolar membrane] <=> 1-phosphatidyl-1D-myo-inositol 3-phosphate (1-18:0, 2-16:1) [endoplasmic reticulum membrane] | several | - | - | -
r_3864: 1-phosphatidyl-1D-myo-inositol 3-phosphate (1-18:1, 2-16:1) transport, vacuolar membrane-ER membrane | 1-phosphatidyl-1D-myo-inositol 3-phosphate (1-18:1, 2-16:1) [vacuolar membrane] <=> 1-phosphatidyl-1D-myo-inositol 3-phosphate (1-18:1, 2-16:1) [endoplasmic reticulum membrane] | several | - | - | -
r_3865: 1-phosphatidyl-1D-myo-inositol 3-phosphate (1-16:0, 2-18:1) transport, vacuolar membrane-ER membrane | 1-phosphatidyl-1D-myo-inositol 3-phosphate (1-16:0, 2-18:1) [vacuolar membrane] <=> 1-phosphatidyl-1D-myo-inositol 3-phosphate (1-16:0, 2-18:1) [endoplasmic reticulum membrane] | several | - | - | -
r_3866: 1-phosphatidyl-1D-myo-inositol 3-phosphate (1-16:1, 2-18:1) transport, vacuolar membrane-ER membrane | 1-phosphatidyl-1D-myo-inositol 3-phosphate (1-16:1, 2-18:1) [vacuolar membrane] <=> 1-phosphatidyl-1D-myo-inositol 3-phosphate (1-16:1, 2-18:1) [endoplasmic reticulum membrane] | several | - | - | -
r_3867: 1-phosphatidyl-1D-myo-inositol 3-phosphate (1-18:0, 2-18:1) transport, vacuolar membrane-ER membrane | 1-phosphatidyl-1D-myo-inositol 3-phosphate (1-18:0, 2-18:1) [vacuolar membrane] <=> 1-phosphatidyl-1D-myo-inositol 3-phosphate (1-18:0, 2-18:1) [endoplasmic reticulum membrane] | several | - | - | -
r_3868: 1-phosphatidyl-1D-myo-inositol 3-phosphate (1-18:1, 2-18:1) transport, vacuolar membrane-ER membrane | 1-phosphatidyl-1D-myo-inositol 3-phosphate (1-18:1, 2-18:1) [vacuolar membrane] <=> 1-phosphatidyl-1D-myo-inositol 3-phosphate (1-18:1, 2-18:1) [endoplasmic reticulum membrane] | several | - | - | -